One subsystem of myb71 (jotech/gapseq), a genome-scale metabolic model of an organism or community that the file does not name: 114 reactions and 22 genes.

1. Butanoate:CoA ligase (AMP-forming), EC 6.2.1.2, 6.2.1.3
   ATP + CoA + Butyrate -> PPi + H+ + AMP + Butyryl-CoA  (cytosol)
   Genes: MYb71_1_309 or MYb71_1_622 or MYb71_2_1248

2. Palmitate:CoA ligase (AMP-forming), EC 6.2.1.2, 6.2.1.3
   ATP + CoA + Palmitate -> PPi + H+ + AMP + Palmitoyl-CoA  (cytosol)
   Genes: MYb71_1_309 or MYb71_1_622 or MYb71_2_1248

3. FACOAL140(ISO), EC 6.2.1.2, 6.2.1.3
   ATP + CoA + fa1 -> PPi + AMP + fa1coa  (cytosol)
   Genes: MYb71_1_309 or MYb71_1_622 or MYb71_2_1248

4. FACOAL150(anteiso), EC 6.2.1.2, 6.2.1.3
   ATP + CoA + fa4 -> PPi + AMP + fa4coa  (cytosol)
   Genes: MYb71_1_309 or MYb71_1_622 or MYb71_2_1248

5. FACOAL150(ISO), EC 6.2.1.2, 6.2.1.3
   ATP + CoA + fa3 -> PPi + AMP + fa3coa  (cytosol)
   Genes: MYb71_1_309 or MYb71_1_622 or MYb71_2_1248

6. FACOAL160(ISO), EC 6.2.1.2, 6.2.1.3
   ATP + CoA + fa6 -> PPi + AMP + fa6coa  (cytosol)
   Genes: MYb71_1_309 or MYb71_1_622 or MYb71_2_1248

7. FACOAL170(anteiso), EC 6.2.1.2, 6.2.1.3
   ATP + CoA + fa12 -> PPi + AMP + fa12coa  (cytosol)
   Genes: MYb71_1_309 or MYb71_1_622 or MYb71_2_1248

8. FACOAL170(ISO), EC 6.2.1.2, 6.2.1.3
   ATP + CoA + fa11 -> PPi + AMP + fa11coa  (cytosol)
   Genes: MYb71_1_309 or MYb71_1_622 or MYb71_2_1248

9. Dodecanoyl-[acyl-carrier protein]:malonyl-CoA C-acyltransferase(decarboxylating, oxoacyl- and enoyl-reducing), EC 2.3.1.85, 2.3.1.86
   H+ + NADH + (2E)-Dodecenoyl-[acp] -> NAD + Dodecanoyl-ACP  (cytosol)
   Genes: MYb71_1_1340 or MYb71_1_2721 or MYb71_1_309 or MYb71_1_470 or MYb71_1_622 or MYb71_1_947 or MYb71_2_1190 or MYb71_2_772 or MYb71_3_230

10. dodecanoyl-[acyl-carrier-protein]:malonyl-[acyl-carrier-protein] C-acyltransferase (decarboxylating), EC 2.3.1.179, 2.3.1.41
   H+ + Dodecanoyl-ACP + Malonyl-acyl-carrierprotein- -> CO2 + 3-oxotetradecanoyl-acp + ACP  (cytosol)
   Genes: MYb71_1_1068 or MYb71_1_1340 or MYb71_1_2722 or MYb71_1_309 or MYb71_1_509 or MYb71_1_622 or MYb71_1_866 or MYb71_1_947 or MYb71_2_1190 or MYb71_2_1919 or MYb71_2_63 or MYb71_2_772 or MYb71_3_230

11. (3R)-3-Hydroxytetradecanoyl-[acyl-carrier-protein]:NADP+ oxidoreductase, EC 2.3.1.85, 2.3.1.86
   NADP + HMA <-> H+ + NADPH + 3-oxotetradecanoyl-acp  (cytosol)
   Genes: MYb71_1_1340 or MYb71_1_309 or MYb71_1_622 or MYb71_1_947 or MYb71_2_1190 or MYb71_2_772 or MYb71_3_230

12. Dodecanoyl-[acyl-carrier-protein] hydrolase, EC 3.1.2.21
   H2O + Dodecanoyl-ACP -> H+ + ACP + ddca  (cytosol)
   Genes: MYb71_1_225 or MYb71_1_2509 or MYb71_1_398 or MYb71_2_321

13. acyl-coenzyme A ligase, EC 6.2.1.2, 6.2.1.3
   ATP + CoA + ddca -> PPi + H+ + AMP + Lauroyl-CoA  (cytosol)
   Genes: MYb71_1_309 or MYb71_1_622 or MYb71_2_1248

14. (3R)-3-Hydroxybutanoyl-[acyl-carrier-protein] hydro-lyase, EC 4.2.1.59
   (R)-3-Hydroxybutanoyl-[acyl-carrier protein] -> H2O + But-2-enoyl-[acyl-carrier protein]  (cytosol)
   Genes: MYb71_1_1479 or MYb71_1_2723

15. Butyryl-[acyl-carrier protein]:malonyl-CoA C-acyltransferase(decarboxylating, oxoacyl- and enoyl-reducing), EC 2.3.1.85, 2.3.1.86
   H+ + NADH + But-2-enoyl-[acyl-carrier protein] -> NAD + Butyryl-ACP  (cytosol)
   Genes: MYb71_1_1340 or MYb71_1_2721 or MYb71_1_309 or MYb71_1_470 or MYb71_1_622 or MYb71_1_947 or MYb71_2_1190 or MYb71_2_772 or MYb71_3_230

16. butyryl-[acyl-carrier protein]:malonyl-[acyl-carrier-protein] C-acyltransferase (decarboxylating), EC 2.3.1.179, 2.3.1.41
   H+ + Butyryl-ACP + Malonyl-acyl-carrierprotein- -> CO2 + 3-Oxohexanoyl-[acp] + ACP  (cytosol)
   Genes: MYb71_1_1068 or MYb71_1_1340 or MYb71_1_2722 or MYb71_1_309 or MYb71_1_509 or MYb71_1_622 or MYb71_1_866 or MYb71_1_947 or MYb71_2_1190 or MYb71_2_1919 or MYb71_2_63 or MYb71_2_772 or MYb71_3_230

17. (3R)-3-Hydroxyhexanoyl-[acyl-carrier-protein]:NADP+ oxidoreductase, EC 2.3.1.85, 2.3.1.86
   NADP + D-3-Hydroxyhexanoyl-[acp] <-> H+ + NADPH + 3-Oxohexanoyl-[acp]  (cytosol)
   Genes: MYb71_1_1340 or MYb71_1_309 or MYb71_1_622 or MYb71_1_947 or MYb71_2_1190 or MYb71_2_772 or MYb71_3_230

18. 3-hydroxyacyl-[acyl-carrier-protein] dehydratase (n-C4:0), EC 4.2.1.59
   (R)-3-Hydroxyacyl-[acyl-carrier protein] <-> H2O + But-2-enoyl-[acyl-carrier protein]  (cytosol)
   Genes: MYb71_1_1479 or MYb71_1_2723

19. (3R)-3-Hydroxybutanoyl-[acyl-carrier-protein] hydro-lyase, EC 2.3.1.85, 2.3.1.86
   D-3-Hydroxyhexanoyl-[acp] <-> H2O + (2E)-Hexenoyl-[acp]  (cytosol)
   Genes: MYb71_1_1340 or MYb71_1_1479 or MYb71_1_2723 or MYb71_1_309 or MYb71_1_622 or MYb71_1_947 or MYb71_2_1190 or MYb71_2_772 or MYb71_3_230

20. Hexanoyl-[acyl-carrier protein]:malonyl-CoA C-acyltransferase(decarboxylating, oxoacyl- and enoyl-reducing), EC 2.3.1.85, 2.3.1.86
   H+ + NADH + (2E)-Hexenoyl-[acp] -> NAD + Hexanoyl-ACP  (cytosol)
   Genes: MYb71_1_1340 or MYb71_1_2721 or MYb71_1_309 or MYb71_1_470 or MYb71_1_622 or MYb71_1_947 or MYb71_2_1190 or MYb71_2_772 or MYb71_3_230

21. hexanoyl-[acyl-carrier protein]:malonyl-[acyl-carrier-protein] C-acyltransferase (decarboxylating), EC 2.3.1.179, 2.3.1.41
   H+ + Hexanoyl-ACP + Malonyl-acyl-carrierprotein- -> CO2 + 3-oxooctanoyl-acp + ACP  (cytosol)
   Genes: MYb71_1_1068 or MYb71_1_1340 or MYb71_1_2722 or MYb71_1_309 or MYb71_1_509 or MYb71_1_622 or MYb71_1_866 or MYb71_1_947 or MYb71_2_1190 or MYb71_2_1919 or MYb71_2_63 or MYb71_2_772 or MYb71_3_230

22. (3R)-3-Hydroxyoctanoyl-[acyl-carrier-protein]:NADP+ oxidoreductase, EC 2.3.1.85, 2.3.1.86
   NADP + (R)-3-Hydroxyoctanoyl-[acyl-carrier protein] <-> H+ + NADPH + 3-oxooctanoyl-acp  (cytosol)
   Genes: MYb71_1_1340 or MYb71_1_309 or MYb71_1_622 or MYb71_1_947 or MYb71_2_1190 or MYb71_2_772 or MYb71_3_230

23. (3R)-3-Hydroxypalmitoyl-[acyl-carrier-protein] hydro-lyase, EC 2.3.1.85, 2.3.1.86
   R-3-hydroxypalmitoyl-acyl-carrierprotein- <-> H2O + (2E)-Hexadecenoyl-[acp]  (cytosol)
   Genes: MYb71_1_1340 or MYb71_1_1479 or MYb71_1_2723 or MYb71_1_309 or MYb71_1_622 or MYb71_1_947 or MYb71_2_1190 or MYb71_2_772 or MYb71_3_230

24. Hexadecanoyl-[acyl-carrier protein]:malonyl-CoA C-acyltransferase(decarboxylating, oxoacyl- and enoyl-reducing), EC 2.3.1.85, 2.3.1.86
   H+ + NADH + (2E)-Hexadecenoyl-[acp] -> NAD + hexadecanoyl-acp  (cytosol)
   Genes: MYb71_1_1340 or MYb71_1_2721 or MYb71_1_309 or MYb71_1_470 or MYb71_1_622 or MYb71_1_947 or MYb71_2_1190 or MYb71_2_772 or MYb71_3_230

25. trans hexadecenoyl-[acp] reductase, EC 1.3.1.9
   H+ + NADH + (2E)-Hexadecenoyl-[acp] -> NAD + Palmitoyl-ACP  (cytosol)
   Genes: MYb71_1_2721 or MYb71_1_470

26. 3-oxoacyl-[acyl-carrier-protein] synthase (n-C18:0), EC 2.3.1.179, 2.3.1.41
   H+ + Malonyl-acyl-carrierprotein- + Palmitoyl-ACP -> CO2 + ACP + 3-Oxooctadecanoyl-[acyl-carrier protein]  (cytosol)
   Genes: MYb71_1_1068 or MYb71_1_2722 or MYb71_1_509 or MYb71_2_63

27. 3-oxoacyl-[acyl-carrier-protein] reductase (n-C18:0), EC 1.1.1.100
   H+ + NADPH + 3-Oxooctadecanoyl-[acyl-carrier protein] <-> NADP + R-3-Hydroxyoctadecanoyl-acyl-carrierprotein-  (cytosol)

28. 3-hydroxyacyl-[acyl-carrier-protein] dehydratase (n-C18:0), EC 4.2.1.59
   R-3-Hydroxyoctadecanoyl-acyl-carrierprotein- -> H2O + trans-octadec-2-enoyl-[acyl-carrier protein]  (cytosol)
   Genes: MYb71_1_1479 or MYb71_1_2723

29. (3R)-3-Hydroxybutanoyl-[acyl-carrier-protein] hydro-lyase, EC 2.3.1.85, 2.3.1.86
   (R)-3-Hydroxyoctanoyl-[acyl-carrier protein] -> H2O + (2E)-Octenoyl-[acp]  (cytosol)
   Genes: MYb71_1_1340 or MYb71_1_1479 or MYb71_1_2723 or MYb71_1_309 or MYb71_1_622 or MYb71_1_947 or MYb71_2_1190 or MYb71_2_772 or MYb71_3_230

30. Octanoyl-[acyl-carrier protein]:malonyl-CoA C-acyltransferase(decarboxylating, oxoacyl- and enoyl-reducing), EC 2.3.1.85, 2.3.1.86
   H+ + NADH + (2E)-Octenoyl-[acp] -> NAD + Octanoyl-ACP  (cytosol)
   Genes: MYb71_1_1340 or MYb71_1_2721 or MYb71_1_309 or MYb71_1_470 or MYb71_1_622 or MYb71_1_947 or MYb71_2_1190 or MYb71_2_772 or MYb71_3_230

31. Octanoyl-[acyl-carrier protein]:malonyl-[acyl-carrier-protein] C-acyltransferase (decarboxylating), EC 2.3.1.179, 2.3.1.41
   H+ + Octanoyl-ACP + Malonyl-acyl-carrierprotein- -> CO2 + 3-oxodecanoyl-acp + ACP  (cytosol)
   Genes: MYb71_1_1068 or MYb71_1_1340 or MYb71_1_2722 or MYb71_1_309 or MYb71_1_509 or MYb71_1_622 or MYb71_1_866 or MYb71_1_947 or MYb71_2_1190 or MYb71_2_1919 or MYb71_2_63 or MYb71_2_772 or MYb71_3_230

32. (3R)-3-Hydroxydecanoyl-[acyl-carrier-protein]:NADP+ oxidoreductase, EC 2.3.1.85, 2.3.1.86
   H+ + NADPH + 3-oxodecanoyl-acp -> NADP + (R)-3-Hydroxydecanoyl-[acyl-carrier protein]  (cytosol)
   Genes: MYb71_1_1340 or MYb71_1_309 or MYb71_1_622 or MYb71_1_947 or MYb71_2_1190 or MYb71_2_772 or MYb71_3_230

33. (3R)-3-Hydroxybutanoyl-[acyl-carrier-protein] hydro-lyase, EC 2.3.1.85, 2.3.1.86
   (R)-3-Hydroxydecanoyl-[acyl-carrier protein] <-> H2O + (2E)-Decenoyl-[acp]  (cytosol)
   Genes: MYb71_1_1340 or MYb71_1_1479 or MYb71_1_2723 or MYb71_1_309 or MYb71_1_622 or MYb71_1_947 or MYb71_2_1190 or MYb71_2_772 or MYb71_3_230

34. Decanoyl-[acyl-carrier protein]:malonyl-CoA C-acyltransferase(decarboxylating, oxoacyl- and enoyl-reducing), EC 2.3.1.85, 2.3.1.86
   H+ + NADH + (2E)-Decenoyl-[acp] -> NAD + Decanoyl-ACP  (cytosol)
   Genes: MYb71_1_1340 or MYb71_1_2721 or MYb71_1_309 or MYb71_1_470 or MYb71_1_622 or MYb71_1_947 or MYb71_2_1190 or MYb71_2_772 or MYb71_3_230

35. Decanoyl-[acyl-carrier protein]:malonyl-[acyl-carrier-protein] C-acyltransferase (decarboxylating), EC 2.3.1.179, 2.3.1.41
   H+ + Decanoyl-ACP + Malonyl-acyl-carrierprotein- -> CO2 + 3-oxododecanoyl-acp + ACP  (cytosol)
   Genes: MYb71_1_1068 or MYb71_1_1340 or MYb71_1_2722 or MYb71_1_309 or MYb71_1_509 or MYb71_1_622 or MYb71_1_866 or MYb71_1_947 or MYb71_2_1190 or MYb71_2_1919 or MYb71_2_63 or MYb71_2_772 or MYb71_3_230

36. (3R)-3-Hydroxydodecanoyl-[acyl-carrier-protein]:NADP+ oxidoreductase, EC 2.3.1.85, 2.3.1.86
   NADP + D-3-Hydroxydodecanoyl-[acp] <-> H+ + NADPH + 3-oxododecanoyl-acp  (cytosol)
   Genes: MYb71_1_1340 or MYb71_1_309 or MYb71_1_622 or MYb71_1_947 or MYb71_2_1190 or MYb71_2_772 or MYb71_3_230

37. fatty-acyl-ACP hydrolase, EC 3.1.2.14
   H2O + Decanoyl-ACP -> H+ + ACP + Decanoate  (cytosol)

38. fatty-acid--CoA ligase (decanoate), peroxisomal, EC 6.2.1.2, 6.2.1.3
   ATP + CoA + Decanoate -> PPi + H+ + AMP + Decanoyl-CoA  (cytosol)
   Genes: MYb71_1_309 or MYb71_1_622 or MYb71_2_1248

39. fatty-acyl-ACP hydrolase, EC 3.1.2.14
   H2O + Octanoyl-ACP -> H+ + ACP + octanoate  (cytosol)

40. octanoyl-CoA ligase, EC 6.2.1.2, 6.2.1.3
   ATP + CoA + octanoate -> PPi + H+ + AMP + Octanoyl-CoA  (cytosol)
   Genes: MYb71_1_309 or MYb71_1_622 or MYb71_2_1248

41. (3R)-3-Hydroxypalmitoyl-[acyl-carrier-protein] hydro-lyase, EC 2.3.1.85, 2.3.1.86
   HMA <-> H2O + (2E)-Tetradecenoyl-[acp]  (cytosol)
   Genes: MYb71_1_1340 or MYb71_1_1479 or MYb71_1_2723 or MYb71_1_309 or MYb71_1_622 or MYb71_1_947 or MYb71_2_1190 or MYb71_2_772 or MYb71_3_230

42. Tetradecanoyl-[acyl-carrier protein]:malonyl-CoA C-acyltransferase(decarboxylating, oxoacyl- and enoyl-reducing), EC 2.3.1.85, 2.3.1.86
   H+ + NADH + (2E)-Tetradecenoyl-[acp] -> NAD + Myristoyl-ACP  (cytosol)
   Genes: MYb71_1_1340 or MYb71_1_2721 or MYb71_1_309 or MYb71_1_470 or MYb71_1_622 or MYb71_1_947 or MYb71_2_1190 or MYb71_2_772 or MYb71_3_230

43. Tetradecanoyl-[acyl-carrier protein]:malonyl-[acyl-carrier-protein] C-acyltransferase (decarboxylating), EC 2.3.1.179, 2.3.1.41
   H+ + Myristoyl-ACP + Malonyl-acyl-carrierprotein- -> CO2 + 3-oxohexadecanoyl-acp + ACP  (cytosol)
   Genes: MYb71_1_1068 or MYb71_1_1340 or MYb71_1_2722 or MYb71_1_309 or MYb71_1_509 or MYb71_1_622 or MYb71_1_866 or MYb71_1_947 or MYb71_2_1190 or MYb71_2_1919 or MYb71_2_63 or MYb71_2_772 or MYb71_3_230

44. (3R)-3-Hydroxypalmitoyl-[acyl-carrier-protein]:NADP+ oxidoreductase, EC 2.3.1.85, 2.3.1.86
   NADP + R-3-hydroxypalmitoyl-acyl-carrierprotein- <-> H+ + NADPH + 3-oxohexadecanoyl-acp  (cytosol)
   Genes: MYb71_1_1340 or MYb71_1_309 or MYb71_1_622 or MYb71_1_947 or MYb71_2_1190 or MYb71_2_772 or MYb71_3_230

45. fatty-acyl-ACP hydrolase, EC 3.1.2.14
   H2O + Myristoyl-ACP -> H+ + ACP + Myristic acid  (cytosol)

46. acyl-coenzyme A ligase, EC 6.2.1.2, 6.2.1.3
   ATP + CoA + Myristic acid -> PPi + H+ + AMP + Myristoyl-CoA  (cytosol)
   Genes: MYb71_1_309 or MYb71_1_622 or MYb71_2_1248

47. (3R)-3-Hydroxybutanoyl-[acyl-carrier protein]:NADP+ oxidoreductase, EC 2.3.1.85, 2.3.1.86
   NADP + (R)-3-Hydroxybutanoyl-[acyl-carrier protein] <-> H+ + NADPH + Acetoacetyl-ACP  (cytosol)
   Genes: MYb71_1_1340 or MYb71_1_309 or MYb71_1_622 or MYb71_1_947 or MYb71_2_1190 or MYb71_2_772 or MYb71_3_230

48. Acyl-[acyl-carrier-protein]:malonyl-[acyl-carrier-protein] C-acyltransferase (decarboxylating), EC 2.3.1.179, 2.3.1.41
   H+ + Malonyl-acyl-carrierprotein- + Acetyl-ACP -> CO2 + Acetoacetyl-ACP + ACP  (cytosol)
   Genes: MYb71_1_1068 or MYb71_1_1340 or MYb71_1_2722 or MYb71_1_309 or MYb71_1_509 or MYb71_1_622 or MYb71_1_866 or MYb71_1_947 or MYb71_2_1190 or MYb71_2_1919 or MYb71_2_63 or MYb71_2_772 or MYb71_3_230

49. 4-methyl-3-oxo-hexanoyl-ACP:NADP+ oxidoreductase, EC 1.1.1.100
   H+ + NADPH + 4-methyl-3-oxo-hexanoyl-ACP <-> NADP + 4-methyl-3-hydroxy-hexanoyl-ACP  (cytosol)

50. 6-methyl-3-oxo-octanoyl-ACP:NADP+ oxidoreductase, EC 1.1.1.100
   H+ + NADPH + 6-methyl-3-oxo-octanoyl-ACP <-> NADP + 6-methyl-3-hydroxy-octanoyl-ACP  (cytosol)

51. 8-methyl-3-oxo-decanoyl-ACP:NADP+ oxidoreductase, EC 1.1.1.100
   H+ + NADPH + 8-methyl-3-oxo-decanoyl-ACP <-> NADP + 8-methyl-3-hydroxy-decanoyl-ACP  (cytosol)

52. 10-methyl-3-oxo-dodecanoyl-ACP:NADP+ oxidoreductase, EC 1.1.1.100
   H+ + NADPH + 10-methyl-3-oxo-dodecanoyl-ACP <-> NADP + 10-methyl-3-hydroxy-dodecanoyl-ACP  (cytosol)

53. 12-methyl-3-oxo-tetra-decanoyl-ACP:NADP+ oxidoreductase, EC 1.1.1.100
   H+ + NADPH + 12-methyl-3-oxo-tetra-decanoyl-ACP <-> NADP + 12-methyl-3-hydroxy-tetra-decanoyl-ACP  (cytosol)

54. 14-methyl-3-oxo-hexa-decanoyl-ACP:NADP+ oxidoreductase, EC 1.1.1.100
   H+ + NADPH + 14-methyl-3-oxo-hexa-decanoyl-ACP <-> NADP + 14-methyl-3-hydroxy-hexa-decanoyl-ACP  (cytosol)

55. 5-methyl-3-oxo-hexanoyl-ACP:NADP+ oxidoreductase, EC 1.1.1.100
   H+ + NADPH + 5-methyl-3-oxo-hexanoyl-ACP <-> NADP + 5-methyl-3-hydroxy-hexanoyl-ACP  (cytosol)

56. 7-methyl-3-oxo-octanoyl-ACP:NADP+ oxidoreductase, EC 1.1.1.100
   H+ + NADPH + 7-methyl-3-oxo-octanoyl-ACP <-> NADP + 7-methyl-3-hydroxy-octanoyl-ACP  (cytosol)

57. 9-methyl-3-oxo-decanoyl-ACP:NADP+ oxidoreductase, EC 1.1.1.100
   H+ + NADPH + 9-methyl-3-oxo-decanoyl-ACP <-> NADP + 9-methyl-3-hydroxy-decanoyl-ACP  (cytosol)

58. 11-methyl-3-oxo-dodecanoyl-ACP:NADP+ oxidoreductase, EC 1.1.1.100
   H+ + NADPH + 11-methyl-3-oxo-dodecanoyl-ACP <-> NADP + 11-methyl-3-hydroxy-dodecanoyl-ACP  (cytosol)

59. 13-methyl-3-oxo-tetra-decanoyl-ACP:NADP+ oxidoreductase, EC 1.1.1.100
   H+ + NADPH + 13-methyl-3-oxo-tetra-decanoyl-ACP <-> NADP + 13-methyl-3-hydroxy-tetra-decanoyl-ACP  (cytosol)

60. 15-methyl-3-oxo-hexa-decanoyl-ACP:NADP+ oxidoreductase, EC 1.1.1.100
   H+ + NADPH + 15-methyl-3-oxo-hexa-decanoyl-ACP <-> NADP + 15-methyl-3-hydroxy-hexa-decanoyl-ACP  (cytosol)

61. 4-methyl-3-oxo-pentanoyl-ACP:NADP+ oxidoreductase, EC 1.1.1.100
   H+ + NADPH + 4-methyl-3-oxo-pentanoyl-ACP <-> NADP + 4-methyl-3-hydroxy-pentanoyl-ACP  (cytosol)

62. 6-methyl-3-oxo-heptanoyl-ACP:NADP+ oxidoreductase, EC 1.1.1.100
   H+ + NADPH + 6-methyl-3-oxo-heptanoyl-ACP <-> NADP + 6-methyl-3-hydroxy-heptanoyl-ACP  (cytosol)

63. 8-methyl-3-oxo-nonanoyl-ACP:NADP+ oxidoreductase, EC 1.1.1.100
   H+ + NADPH + 8-methyl-3-oxo-nonanoyl-ACP <-> NADP + 8-methyl-3-hydroxy-nonanoyl-ACP  (cytosol)

64. 10-methyl-3-oxo-undecanoyl-ACP:NADP+ oxidoreductase, EC 1.1.1.100
   H+ + NADPH + 10-methyl-3-oxo-undecanoyl-ACP <-> NADP + 10-methyl-3-hydroxy-undecanoyl-ACP  (cytosol)

65. 12-methyl-3-oxo-tridecanoyl-ACP:NADP+ oxidoreductase, EC 1.1.1.100
   H+ + NADPH + 12-methyl-3-oxo-tridecanoyl-ACP <-> NADP + 12-methyl-3-hydroxy-tridecanoyl-ACP  (cytosol)

66. 14-methyl-3-oxo-pentadecanoyl-ACP:NADP+ oxidoreductase, EC 1.1.1.100
   H+ + NADPH + 14-methyl-3-oxo-pentadecanoyl-ACP <-> NADP + 14-methyl-3-hydroxy-pentadecanoyl-ACP  (cytosol)

67. 3-Hydroxyoctodecanoyl-ACP:NADP+ oxidoreductase, EC 1.1.1.100
   H+ + NADPH + 3-Oxooctodecanoyl-ACP <-> NADP + 3-Hydroxyoctodecanoyl-ACP  (cytosol)

68. acyl-[acyl-carrier-protein]:NAD+ oxidoreductase, EC 1.3.1.9
   H+ + NADH + trans-2,3-Dehydroacyl-[acyl-carrier protein] -> NAD + Acyl-[acyl-carrier protein]  (cytosol)
   Genes: MYb71_1_2721 or MYb71_1_470

69. (3R)-3-Hydroxypalmitoyl-[acyl-carrier protein] hydro-lyase, EC 4.2.1.59
   R-3-hydroxypalmitoyl-acyl-carrierprotein- <-> H2O + 2-Hexadecenoyl-[acyl-carrier protein]  (cytosol)
   Genes: MYb71_1_1479 or MYb71_1_2723

70. rxn07579, EC 1.3.1.9
   H+ + NADH + (2E)-Octadecenoyl-[acp] -> NAD + Stearoyl-[acyl-carrier protein]  (cytosol)
   Genes: MYb71_1_2721 or MYb71_1_470

71. rxn11700, EC 3.1.2.14
   H2O + Stearoyl-[acyl-carrier protein] -> H+ + ACP + ocdca  (cytosol)

72. acyl-coenzyme A ligase, EC 6.2.1.2, 6.2.1.3
   ATP + CoA + ocdca -> PPi + H+ + AMP + strcoa  (cytosol)
   Genes: MYb71_1_309 or MYb71_1_622 or MYb71_2_1248

73. 3-oxoacyl-[acyl-carrier-protein] synthase (n-C12:1), EC 2.3.1.179, 2.3.1.41
   H+ + Malonyl-acyl-carrierprotein- + cis-dec-3-enoyl-[acyl-carrier protein] -> CO2 + ACP + 3-oxo-cis-dodec-5-enoyl-[acyl-carrier protein]  (cytosol)
   Genes: MYb71_1_1068 or MYb71_1_2722 or MYb71_1_509 or MYb71_2_63

74. 3-oxoacyl-[acyl-carrier-protein] reductase (n-C12:1), EC 1.1.1.100
   H+ + NADPH + 3-oxo-cis-dodec-5-enoyl-[acyl-carrier protein] <-> NADP + (R)-3-hydroxy-cis-dodec-5-enoyl-[acyl-carrier protein]  (cytosol)

75. 3-hydroxyacyl-[acyl-carrier-protein] dehydratase (n-C12:1), EC 4.2.1.59
   (R)-3-hydroxy-cis-dodec-5-enoyl-[acyl-carrier protein] -> H2O + trans-3-cis-5-dodecenoyl-[acyl-carrier protein]  (cytosol)
   Genes: MYb71_1_1479 or MYb71_1_2723

76. enoyl-[acyl-carrier-protein] reductase (NADH) (n-C12:1), EC 1.3.1.9
   H+ + NADH + trans-3-cis-5-dodecenoyl-[acyl-carrier protein] <-> NAD + cis-dodec-5-enoyl-[acyl-carrier protein]  (cytosol)
   Genes: MYb71_1_2721 or MYb71_1_470

77. 3-oxoacyl-[acyl-carrier-protein] synthase (n-C14:1), EC 2.3.1.179, 2.3.1.41
   H+ + Malonyl-acyl-carrierprotein- + cis-dodec-5-enoyl-[acyl-carrier protein] -> CO2 + ACP + 3-oxo-cis-myristol-7-eoyl-[acyl-carrier protein]  (cytosol)
   Genes: MYb71_1_1068 or MYb71_1_2722 or MYb71_1_509 or MYb71_2_63

78. 3-oxoacyl-[acyl-carrier-protein] reductase (n-C14:1), EC 1.1.1.100
   H+ + NADPH + 3-oxo-cis-myristol-7-eoyl-[acyl-carrier protein] <-> NADP + (R)-3-hydroxy-cis-myristol-7-eoyl-[acyl-carrier protein]  (cytosol)

79. 3-hydroxyacyl-[acyl-carrier-protein] dehydratase (n-C14:1), EC 4.2.1.59
   (R)-3-hydroxy-cis-myristol-7-eoyl-[acyl-carrier protein] -> H2O + trans-3-cis-7-myristoleoyl-[acyl-carrier protein]  (cytosol)
   Genes: MYb71_1_1479 or MYb71_1_2723

80. enoyl-[acyl-carrier-protein] reductase (NADH) (n-C14:1), EC 1.3.1.9
   H+ + NADH + trans-3-cis-7-myristoleoyl-[acyl-carrier protein] <-> NAD + Tetradecenoyl-ACP  (cytosol)
   Genes: MYb71_1_2721 or MYb71_1_470

81. 3-oxoacyl-[acyl-carrier-protein] synthase (n-C16:1), EC 2.3.1.179, 2.3.1.41
   H+ + Malonyl-acyl-carrierprotein- + Tetradecenoyl-ACP -> CO2 + ACP + 3-oxo-cis-palm-9-eoyl-[acyl-carrier protein]  (cytosol)
   Genes: MYb71_1_1068 or MYb71_1_2722 or MYb71_1_509 or MYb71_2_63

82. 3-oxoacyl-[acyl-carrier-protein] reductase (n-C16:1), EC 1.1.1.100
   H+ + NADPH + 3-oxo-cis-palm-9-eoyl-[acyl-carrier protein] <-> NADP + (R)-3-hydroxy-cis-palm-9-eoyl-[acyl-carrier protein]  (cytosol)

83. 3-hydroxyacyl-[acyl-carrier-protein] dehydratase (n-C16:1), EC 4.2.1.59
   (R)-3-hydroxy-cis-palm-9-eoyl-[acyl-carrier protein] -> H2O + trans-3-cis-9-palmitoleoyl-[acyl-carrier protein]  (cytosol)
   Genes: MYb71_1_1479 or MYb71_1_2723

84. enoyl-[acyl-carrier-protein] reductase (NADH) (n-C16:1), EC 1.3.1.9
   H+ + NADH + trans-3-cis-9-palmitoleoyl-[acyl-carrier protein] <-> NAD + Hexadecenoyl-ACP  (cytosol)
   Genes: MYb71_1_2721 or MYb71_1_470

85. 3-oxoacyl-[acyl-carrier-protein] synthase (n-C18:1), EC 2.3.1.179, 2.3.1.41
   H+ + Malonyl-acyl-carrierprotein- + Hexadecenoyl-ACP -> CO2 + ACP + 3-oxo-cis-vacc-11-enoyl-[acyl-carrier protein]  (cytosol)
   Genes: MYb71_1_1068 or MYb71_1_2722 or MYb71_1_509 or MYb71_2_63

86. 3-oxoacyl-[acyl-carrier-protein] reductase (n-C18:1), EC 1.1.1.100
   H+ + NADPH + 3-oxo-cis-vacc-11-enoyl-[acyl-carrier protein] <-> NADP + (R)-3-hydroxy-cis-vacc-11-enoyl-[acyl-carrier protein]  (cytosol)

87. 3-hydroxyacyl-[acyl-carrier-protein] dehydratase (n-C18:1), EC 4.2.1.59
   (R)-3-hydroxy-cis-vacc-11-enoyl-[acyl-carrier protein] -> H2O + trans-3-cis-11-vacceoyl-[acyl-carrier protein]  (cytosol)
   Genes: MYb71_1_1479 or MYb71_1_2723

88. enoyl-[acyl-carrier-protein] reductase (NADH) (n-C18:1), EC 1.3.1.9
   H+ + NADH + trans-3-cis-11-vacceoyl-[acyl-carrier protein] <-> NAD + Octadecenoyl-ACP  (cytosol)
   Genes: MYb71_1_2721 or MYb71_1_470

89. fatty-acid-CoA ligase (decanoate transport via vectoral Co-A coupling), EC 6.2.1.2, 6.2.1.3
   ATP [cytosol] + CoA [cytosol] + H+ [extracellular space] + Decanoate [extracellular space] -> PPi [cytosol] + 2 H+ [cytosol] + AMP [cytosol] + Decanoyl-CoA [cytosol]
   Genes: MYb71_1_309 or MYb71_1_622 or MYb71_2_1248

90. fatty-acid-CoA ligase (dodecanoate transport via vectoral Co-A coupling), EC 6.2.1.2, 6.2.1.3
   ATP [cytosol] + CoA [cytosol] + H+ [extracellular space] + ddca [extracellular space] -> PPi [cytosol] + 2 H+ [cytosol] + AMP [cytosol] + Lauroyl-CoA [cytosol]
   Genes: MYb71_1_309 or MYb71_1_622 or MYb71_2_1248

91. fatty-acid-CoA ligase (tetradecanoate transport via vectoral Co-A coupling), EC 6.2.1.2, 6.2.1.3
   ATP [cytosol] + CoA [cytosol] + H+ [extracellular space] + Myristic acid [extracellular space] -> PPi [cytosol] + 2 H+ [cytosol] + AMP [cytosol] + Myristoyl-CoA [cytosol]
   Genes: MYb71_1_309 or MYb71_1_622 or MYb71_2_1248

92. fatty-acid-CoA ligase (tetradecenoate transport via vectoral Co-A coupling), EC 6.2.1.2, 6.2.1.3
   ATP [cytosol] + CoA [cytosol] + H+ [extracellular space] + tetradecenoate [extracellular space] -> PPi [cytosol] + H+ [cytosol] + AMP [cytosol] + Tetradecenoyl-CoA [cytosol]
   Genes: MYb71_1_309 or MYb71_1_622 or MYb71_2_1248

93. fatty-acid-CoA ligase (hexadecanoate transport via vectoral Co-A coupling), EC 6.2.1.2, 6.2.1.3
   ATP [cytosol] + CoA [cytosol] + H+ [extracellular space] + Palmitate [extracellular space] -> PPi [cytosol] + 2 H+ [cytosol] + AMP [cytosol] + Palmitoyl-CoA [cytosol]
   Genes: MYb71_1_309 or MYb71_1_622 or MYb71_2_1248

94. fatty-acid-CoA ligase (hexadecenoate transport via vectoral Co-A coupling), EC 6.2.1.2, 6.2.1.3
   ATP [cytosol] + CoA [cytosol] + H+ [extracellular space] + hexadecenoate [extracellular space] -> PPi [cytosol] + H+ [cytosol] + AMP [cytosol] + Hexadecenoyl-CoA [cytosol]
   Genes: MYb71_1_309 or MYb71_1_622 or MYb71_2_1248

95. fatty-acid-CoA ligase (octadecanoate transport via vectoral Co-A coupling), EC 6.2.1.2, 6.2.1.3
   ATP [cytosol] + CoA [cytosol] + H+ [extracellular space] + ocdca [extracellular space] -> PPi [cytosol] + 2 H+ [cytosol] + AMP [cytosol] + strcoa [cytosol]
   Genes: MYb71_1_309 or MYb71_1_622 or MYb71_2_1248

96. fatty-acid-CoA ligase (octadecenoate transport via vectoral Co-A coupling), EC 6.2.1.2, 6.2.1.3
   ATP [cytosol] + CoA [cytosol] + H+ [extracellular space] + octadecenoate [extracellular space] -> PPi [cytosol] + H+ [cytosol] + AMP [cytosol] + Octadecenoyl-CoA [cytosol]
   Genes: MYb71_1_309 or MYb71_1_622 or MYb71_2_1248

97. fatty-acid-CoA ligase (hexanoate transport via vectoral Co-A coupling), EC 6.2.1.2, 6.2.1.3
   ATP [cytosol] + CoA [cytosol] + H+ [extracellular space] + Hexanoate [extracellular space] -> PPi [cytosol] + 2 H+ [cytosol] + AMP [cytosol] + Hexanoyl-CoA [cytosol]
   Genes: MYb71_1_309 or MYb71_1_622 or MYb71_2_1248

98. fatty-acid-CoA ligase (octanoate transport via vectoral Co-A coupling), EC 6.2.1.2, 6.2.1.3
   ATP [cytosol] + CoA [cytosol] + H+ [extracellular space] + octanoate [extracellular space] -> PPi [cytosol] + 2 H+ [cytosol] + AMP [cytosol] + Octanoyl-CoA [cytosol]
   Genes: MYb71_1_309 or MYb71_1_622 or MYb71_2_1248

99. fatty-acid--CoA ligase (octadecynoate), EC 6.2.1.2, 6.2.1.3
   ATP + CoA + octadecynoate -> PPi + AMP + Octadecynoyl-CoA  (cytosol)
   Genes: MYb71_1_309 or MYb71_1_622 or MYb71_2_1248

100. fatty-acyl-ACP hydrolase, EC 3.1.2.14
   H2O + Octadecanoyl-ACP -> H+ + ACP + ocdca  (cytosol)

101. fatty-acid--CoA ligase (Iso-C16:1), EC 6.2.1.2, 6.2.1.3
   ATP + CoA + Fatty acid (Iso-C16:1) <-> PPi + H+ + AMP + Iso-C16:1 CoA  (cytosol)
   Genes: MYb71_1_309 or MYb71_1_622 or MYb71_2_1248

102. fatty-acid--CoA ligase (anteiso-C17:1), EC 6.2.1.2, 6.2.1.3
   ATP + CoA + Fatty acid (Anteiso-C17:1) <-> PPi + H+ + AMP + Anteiso-C17:1 CoA  (cytosol)
   Genes: MYb71_1_309 or MYb71_1_622 or MYb71_2_1248

103. fatty-acid--CoA ligase (Iso-C17:1), EC 6.2.1.2, 6.2.1.3
   ATP + CoA + Fatty acid (Iso-C17:1) <-> PPi + H+ + AMP + Iso-C17:1 CoA  (cytosol)
   Genes: MYb71_1_309 or MYb71_1_622 or MYb71_2_1248

104. fatty-acid--CoA ligase (Iso-C14:0), EC 6.2.1.2, 6.2.1.3
   ATP + CoA + fa1 -> PPi + AMP + Iso-C14:0 CoA  (cytosol)
   Genes: MYb71_1_309 or MYb71_1_622 or MYb71_2_1248

105. fatty-acid--CoA ligase (anteiso-C15:0), EC 6.2.1.2, 6.2.1.3
   ATP + CoA + fa4 -> PPi + AMP + Anteiso-C15:0 CoA  (cytosol)
   Genes: MYb71_1_309 or MYb71_1_622 or MYb71_2_1248

106. fatty-acid--CoA ligase (Iso-C15:0), EC 6.2.1.2, 6.2.1.3
   ATP + CoA + fa3 -> PPi + AMP + Iso-C15:0 CoA  (cytosol)
   Genes: MYb71_1_309 or MYb71_1_622 or MYb71_2_1248

107. fatty-acid--CoA ligase (Iso-C16:0), EC 6.2.1.2, 6.2.1.3
   ATP + CoA + fa6 -> PPi + AMP + Iso-C16:0 CoA  (cytosol)
   Genes: MYb71_1_309 or MYb71_1_622 or MYb71_2_1248

108. fatty-acid--CoA ligase (Iso-C17:0), EC 6.2.1.2, 6.2.1.3
   ATP + CoA + fa11 -> PPi + AMP + Iso-C17:0 CoA  (cytosol)
   Genes: MYb71_1_309 or MYb71_1_622 or MYb71_2_1248

109. acyl coa transferase (c18:1(c9)), EC 6.2.1.2, 6.2.1.3
   ATP + CoA + Oleate -> PPi + H+ + AMP + cis-octadec-9-enoyl-coa  (cytosol)
   Genes: MYb71_1_309 or MYb71_1_622 or MYb71_2_1248

110. b-ketoacyl synthetase (Iso-C14:0), EC 2.3.1.179, 2.3.1.41
   12 H+ + 8 NADPH + 4 Malonyl-acyl-carrierprotein- + Iso-C6:0 ACP -> 4 H2O + 4 CO2 + 8 NADP + 4 ACP + Iso-C14:0 ACP  (cytosol)
   Genes: MYb71_1_1068 or MYb71_1_2722 or MYb71_1_509 or MYb71_2_63

111. b-ketoacyl synthetase (Iso-C15:0), EC 2.3.1.179, 2.3.1.41
   12 H+ + 8 NADPH + 4 Malonyl-acyl-carrierprotein- + Iso-C7:0 ACP -> 4 H2O + 4 CO2 + 8 NADP + 4 ACP + iso-C15:0 ACP  (cytosol)
   Genes: MYb71_1_1068 or MYb71_1_2722 or MYb71_1_509 or MYb71_2_63

112. b-ketoacyl synthetase (C15:0), EC 2.3.1.179, 2.3.1.41
   15 H+ + 10 NADPH + 5 Malonyl-acyl-carrierprotein- + Fatty Acid (n-C5:0 ACP) -> 5 H2O + 5 CO2 + 10 NADP + 5 ACP + pentadecanoyl-ACP (n-C15:0ACP)  (cytosol)
   Genes: MYb71_1_1068 or MYb71_1_2722 or MYb71_1_509 or MYb71_2_63

113. b-ketoacyl synthetase (Iso-C16:0), EC 2.3.1.179, 2.3.1.41
   15 H+ + 10 NADPH + 5 Malonyl-acyl-carrierprotein- + Iso-C6:0 ACP -> 5 H2O + 5 CO2 + 10 NADP + 5 ACP + Iso-C16:0 ACP  (cytosol)
   Genes: MYb71_1_1068 or MYb71_1_2722 or MYb71_1_509 or MYb71_2_63

114. b-ketoacyl synthetase (C17:0), EC 2.3.1.179, 2.3.1.41
   18 H+ + 12 NADPH + 6 Malonyl-acyl-carrierprotein- + Fatty Acid (n-C5:0 ACP) -> 6 H2O + 6 CO2 + 12 NADP + 6 ACP + heptadecanoyl-ACP (n-C17:0ACP)  (cytosol)
   Genes: MYb71_1_1068 or MYb71_1_2722 or MYb71_1_509 or MYb71_2_63

Genes: MYb71_1_309, MYb71_1_622, MYb71_2_1248, MYb71_1_1340, MYb71_1_2721, MYb71_1_470, MYb71_1_947, MYb71_2_1190, MYb71_2_772, MYb71_3_230, MYb71_1_1479, MYb71_1_2723, MYb71_1_1068, MYb71_1_2722, MYb71_1_509, MYb71_1_866, MYb71_2_1919, MYb71_2_63, MYb71_1_225, MYb71_1_2509, MYb71_1_398, MYb71_2_321

Subsystem: stearate biosynthesis II (bacteria and plants)